Glycerophospholipid metabolism in [Clostridium] methylpentosum (metagenomic species pangenome msp_0150c)
Subsystem of Gut microbiome atlas model msp_0150c, a genome-scale metabolic model of [Clostridium] methylpentosum (metagenomic species pangenome msp_0150c). It holds 15 reactions.
The model file names no subsystems; reactions are grouped by the subsystem or pathway that their identifiers have in BiGG, VMH, KEGG or MetaCyc, so a group may be only a fragment of its pathway.

- H2O + Glycerophosphocholine → Glycerol-3-phosphate + Choline in the cytosol. sn-Glycero-3-phosphocholine glycerophosphohydrolase (EC 3.1.4.2, 3.1.4.46), no gene assigned.
- FAD + Glycerol-3-phosphate ⇌ Glycerone-phosphate + FADH2 in the cytosol. sn-Glycerol-3-phosphate:(acceptor) 2-oxidoreductase (EC 1.1.99.5), no gene assigned.
- NADH + H+ + Glycerone-phosphate → NAD + Glycerol-3-phosphate in the cytosol. sn-Glycerol-3-phosphate:NAD+ 2-oxidoreductase (EC 1.1.1.8, 1.1.1.94, 1.1.1.261), no gene assigned.
- Glycerol-3-phosphate + CDP-diacylglycerol → CMP + Phosphatidylglycerophosphate in the cytosol. CDPdiacylglycerol:sn-glycerol-3-phosphate 3-phosphatidyltransferase (EC 2.7.8.5), no gene assigned.
- H2O + Glycerophosphoethanolamine → Glycerol-3-phosphate + Aminoethanol in the cytosol. sn-Glycero-3-phosphoethanolamine glycerophosphohydrolase (EC 3.1.4.2, 3.1.4.46), no gene assigned.
- H2O + Lecithin → Choline + 1,2-diacyl-sn-glycerol 3-phosphate in the cytosol. Phosphatidylcholine phosphatidohydrolase (EC 3.1.4.4), no gene assigned.
- CTP + 1,2-diacyl-sn-glycerol 3-phosphate ⇌ PPi + CDP-diacylglycerol in the cytosol. CTP:phosphatidate cytidyltransferase (EC 2.7.7.41), no gene assigned.
- CDP-diacylglycerol + Phosphatidylglycerol → CMP + Cardiolipin in the cytosol. rxn06081 (EC 2.7.8.-), no gene assigned.
- 2 Phosphatidylglycerol ⇌ Glycerol + Cardiolipin in the cytosol. cardiolipin synthase (EC 2.7.8.-), no gene assigned.
- H+ + ps_BS → CO2 + Phosphatidylethanolamine in the cytosol. Phsophatidyl-L-serine carboxy-lyase (EC 4.1.1.65), no gene assigned.
- H2O + H+ + Phosphatidylethanolamine → Aminoethanol + 1,2-diacyl-sn-glycerol 3-phosphate in the cytosol. Phosphatidylethanolamine phosphatidohydrolase (EC 3.1.4.4), no gene assigned.
- S-Adenosyl-L-methionine + Phosphatidylethanolamine → S-Adenosyl-homocysteine + H+ + Phosphatidyl-N-methylethanolamine in the cytosol. S-Adenosyl-L-methionine:phosphatidylethanolamine N-methyltransferase (EC 2.1.1.17), no gene assigned.
- S-Adenosyl-homocysteine + H+ + Lecithin → S-Adenosyl-L-methionine + Phosphatidyl-N-dimethylethanolamine in the cytosol. S-Adenosyl-L-methionine:phosphatidyl-N-methylethanolamine (EC 2.1.1.71), no gene assigned.
- S-Adenosyl-L-methionine + Phosphatidyl-N-methylethanolamine ⇌ S-Adenosyl-homocysteine + Phosphatidyl-N-dimethylethanolamine in the cytosol. S-Adenosyl-L-methionine:phosphatidyl-N-methylethanolamine (EC 2.1.1.71), no gene assigned.
- NADPH + H+ + Acylglycerone phosphate → NADP + 1-Acyl-sn-glycerol 3-phosphate in the cytosol. rxn06233 (EC 1.1.1.101), no gene assigned.